A KEGG organism pathway
Organism: Caulobacter sp. ErkDOM-YI (Prokaryotes > Bacteria > Alphaproteobacteria > Caulobacter)
The steps and any description are KEGG's general ones. This genome's genes are matched to them by orthology.
Only part of this genome's gene assignments is listed here.

Genes:
groL (ACN2C6_14010): chaperonin GroEL [K04077; EC 5.6.1.7]

The pathway described above: Integrated stress response (ISR) signaling pathway - Caulobacter sp. ErkDOM-YI
KEGG pathway caue04156
Class: Cellular Processes > Cell growth and death
